Aminobenzoate degradation in an organism or community that the file does not name
Subsystem of CoolingWater_MM_SEED_model (rprops/Ramlibacter--CW), a genome-scale metabolic model of an organism or community that the file does not name. It holds 3 reactions and 3 genes.
The model file names no subsystems; reactions are grouped by the subsystem or pathway that their identifiers have in BiGG, VMH, KEGG or MetaCyc, so a group may be only a fragment of its pathway.

1. Acylamide aminohydrolase c1, EC 3.5.1.4
   H2O + Benzamide → NH3 + Benzoate  (cytosol_1)
   Genes: Ga0182881_11331

2. 4 hydroxybenzoate carboxy lyase phenol forming c1, EC 4.1.1.61
   H+ + 4-Hydroxybenzoate ⇌ CO2 + Phenol  (cytosol_1)
   Genes: Ga0182881_110017

3. 4 hydroxybenzoate carboxy lyase phenol forming c3, EC 4.1.1.61
   H+ + 4-Hydroxybenzoate ⇌ CO2 + Phenol  (cytosol_3)
   Genes: Ga0182879_106413